One subsystem of 761 (emmaatlls/git_repository_emma), a genome-scale metabolic model of an organism or community that the file does not name: 11 reactions and 7 genes.
The model file names no subsystems; reactions are grouped by the subsystem or pathway that their identifiers have in BiGG, VMH, KEGG or MetaCyc, so a group may be only a fragment of its pathway.

1. TNT nitroreductase 4 Hydroxylamino 2 6 dinitrotoluene
   H+ + 2 NADPH + 2 4 6 Trinitrotoluene → 4 Hydroxylamino 2 6 dinitrotoluene + H2O + 2 NADP+  (cytosol)
   Genes: CMKDEE_00209 or CMKDEE_02847 or CMKDEE_03033 or CMKDEE_03209

2. 2 4 6 dinitrotoluene meisenheimer dihydrideTNT derived hydroxylamines condensation
   4 Hydroxylamino 2 6 dinitrotoluene + 2 4 6 trinitrotoluene Meisenheimer dihydride complex → N N bis 3 5 dinitrotolyl amine + H2O + Nitrite  (cytosol)
   Genes: none (spontaneous)

3. N N bis 3 5 dinitrotolyl  amine extrusion pump
   N N bis 3 5 dinitrotolyl amine [cytosol] + H+ [periplasm] → N N bis 3 5 dinitrotolyl amine [extracellular space] + H+ [cytosol]
   Genes: CMKDEE_03662 and CMKDEE_03663 and CMKDEE_03664

4. TNT nitroreductase 4 Hydroxylamino 2 6 dinitrotoluene
   H+ + 2 NADH + 2 4 6 Trinitrotoluene → 4 Hydroxylamino 2 6 dinitrotoluene + H2O + 2 NAD+  (cytosol)
   Genes: CMKDEE_03033

5. TNT nitroreductase 2 Hydroxylamino 4 6 dinitrotoluene
   H+ + 2 NADPH + 2 4 6 Trinitrotoluene → 2 Hydroxylamino 4 6 dinitrotoluene + H2O + 2 NADP+  (cytosol)
   Genes: CMKDEE_00209 or CMKDEE_02847 or CMKDEE_03033 or CMKDEE_03209

6. 2 4 6 dinitrotoluene meisenheimer dihydrideTNT derived hydroxylamines condensation
   2 Hydroxylamino 4 6 dinitrotoluene + 2 4 6 trinitrotoluene Meisenheimer dihydride complex → N 2 methyl 3 5 dinitrophenyl 4 methyl 3 5 dinitroaniline + H2O + Nitrite  (cytosol)
   Genes: none (spontaneous)

7. N  2 methyl 3 5 dinitrophenyl  4 methyl 3 5 dinitroaniline extrusion pump
   N 2 methyl 3 5 dinitrophenyl 4 methyl 3 5 dinitroaniline [cytosol] + H+ [periplasm] → N 2 methyl 3 5 dinitrophenyl 4 methyl 3 5 dinitroaniline [extracellular space] + H+ [cytosol]
   Genes: CMKDEE_03662 and CMKDEE_03663 and CMKDEE_03664

8. TNT nitroreductase 2 Hydroxylamino 4 6 dinitrotoluene
   H+ + 2 NADH + 2 4 6 Trinitrotoluene → 2 Hydroxylamino 4 6 dinitrotoluene + H2O + 2 NAD+  (cytosol)
   Genes: CMKDEE_03033

9. TNT nitroreductase Meisenheimer monohydride complex forming
   H+ + NADPH + 2 2 4 6 Trinitrotoluene → NADP+ + 2 2 4 6 Trinitrotoluene Meisenheimer monohydride complex  (cytosol)
   Genes: CMKDEE_03209

10. TNT nitroreductase Meisenheimer dihydride complex forming
   H+ + NADPH + 2 2 4 6 Trinitrotoluene Meisenheimer monohydride complex → NADP+ + 2 2 4 6 trinitrotoluene Meisenheimer dihydride complex  (cytosol)
   Genes: CMKDEE_03209

11. 2 4 6 trinitrotoluene extrusion pump
   H+ [periplasm] + 2 4 6 Trinitrotoluene [cytosol] → H+ [cytosol] + 2 4 6 Trinitrotoluene [extracellular space]
   Genes: CMKDEE_03662 and CMKDEE_03663 and CMKDEE_03664

Subsystem: Xenobiotic tolerance